Path2Models BMID000000140678: beta-Alanine metabolism
Organism: Brevibacillus brevis (strain 47 / JCM 6285 / NBRC 100599)
14 reactions and 19 genes.
The model assigns no subsystems; reactions are grouped by the KEGG pathway of their KEGG reaction, so a group may be only a fragment of its pathway. Arrows are two-way because the pipeline did not curate directions.

1. S-adenosylmethioninamine:spermidine 3-aminopropyltransferase (MNXR4895_i), EC 2.5.1.16, 2.5.1.22
   H(+) + 5'-S-methyl-5'-thioadenosine + spermine(4+) ⇌ spermidine(3+) + S-adenosylmethioninaminium  (intracellular)
   Genes: BBR47_55080
   KEGG R02869

2. 3-Hydroxypropionyl-CoA hydro-lyase (MNXR4458_i), EC 4.2.1.116, 4.2.1.17
   H2O + acryloyl-CoA(4-) ⇌ 3-hydroxypropanoyl-CoA(4-)  (intracellular)
   Genes: BBR47_50020
   KEGG R03045

3. (R)-Pantoate:beta-alanine ligase (AMP-forming) (MNXR4088_i), EC 6.3.2.1
   H(+) + diphosphate(3-) + AMP + (R)-pantothenate ⇌ beta-alanine zwitterion + ATP + (R)-pantoate  (intracellular)
   Genes: BBR47_25030 or MetaCyc_GHYS_2628_MONOMER
   KEGG R02473

4. beta-alanine:2-oxoglutarate aminotransferase (MNXR32735_i), EC 2.6.1.19, 2.6.1.55
   3-oxopropanoate + L-glutamate ⇌ beta-alanine zwitterion + 2-oxoglutarate  (intracellular)
   Genes: BBR47_57540 or MetaCyc_GHYS_5927_MONOMER
   KEGG R00908

5. L-aspartate 1-carboxy-lyase (beta-alanine-forming) (MNXR855_i), EC 4.1.1.11, 4.1.1.15
   H(+) + L-aspartate(1-) ⇌ CO(2) + beta-alanine zwitterion  (intracellular)
   Genes: BBR47_25040 or BBR47_30880 or MetaCyc_GHYS_2629_MONOMER or MetaCyc_GHYS_3216_MONOMER
   KEGG R00489

6. 3-aminopropanal:NAD+ oxidoreductase (MNXR938_i), EC 1.2.1.-, 1.2.1.19, 1.2.1.3, 1.2.1.5, 1.2.1.8
   H2O + 3-ammoniopropanal + NAD(+) ⇌ 2 H(+) + NADH(2-) + beta-alanine zwitterion  (intracellular)
   Genes: BBR47_31150 or BBR47_43520 or BBR47_45610 or BBR47_56550
   KEGG R00904

7. L-Alanine:3-oxopropanoate aminotransferase (MNXR738_i), EC 2.6.1.18
   3-oxopropanoate + L-alanine zwitterion ⇌ beta-alanine zwitterion + pyruvate  (intracellular)
   Genes: BBR47_57540
   KEGG R00907

8. N-Carbamoyl-beta-alanine amidohydrolase (MNXR5290_i), EC 3.5.1.6
   2 H(+) + H2O + N-carbamoyl-beta-alaninate ⇌ CO(2) + beta-alanine zwitterion + NH4(+)  (intracellular)
   Genes: MetaCyc_GHYS_3366_MONOMER
   KEGG R00905

9. 3-Oxopropanoate:NAD+ oxidoreductase (decarboxylating, CoA-acetylating) (MNXR3607_i), EC 1.2.1.-, 1.2.1.18, 1.2.1.27
   CoA + 3-oxopropanoate + NAD(+) ⇌ NADH(2-) + CO(2) + acetyl-CoA(4-)  (intracellular)
   Genes: BBR47_32460
   KEGG R00705

10. 3-Oxopropanoate:NADP+ oxidoreductase (decarboxylating, CoA-acetylating) (MNXR5704_i), EC 1.2.1.-, 1.2.1.18
   CO(2) + acetyl-CoA(4-) + NADPH ⇌ CoA + 3-oxopropanoate + NADP(+)  (intracellular)
   Genes: BBR47_32460
   KEGG R00706

11. 5,6-Dihydrouracil:NADP+ oxidoreductase (MNXR1810_i), EC 1.3.1.1, 1.3.1.2
   H(+) + uracil + NADPH ⇌ NADP(+) + 5,6-dihydrouracil  (intracellular)
   Genes: MetaCyc_GHYS_3368_MONOMER
   KEGG R00978

12. 5,6-Dihydrouracil amidohydrolase (MNXR1580_i), EC 3.5.2.2
   H2O + 5,6-dihydrouracil ⇌ H(+) + N-carbamoyl-beta-alaninate  (intracellular)
   Genes: BBR47_32360 or MetaCyc_GHYS_3367_MONOMER
   KEGG R02269

13. 5,6-Dihydrouracil:NAD+ oxidoreductase (MNXR5810_i), EC 1.3.1.1
   H(+) + NADH(2-) + uracil ⇌ 5,6-dihydrouracil + NAD(+)  (intracellular)
   Genes: MetaCyc_GHYS_3368_MONOMER
   KEGG R00977

14. 4-aminobutanal:NAD+ 1-oxidoreductase (MNXR337_i), EC 1.2.1.-, 1.2.1.19, 1.2.1.3
   H2O + 4-ammoniobutanal + NAD(+) ⇌ 2 H(+) + NADH(2-) + 4-aminobutanoate  (intracellular)
   Genes: BBR47_31150 or BBR47_43520 or BBR47_45610 or BBR47_56550
   KEGG R02549

Genes: BBR47_32360, MetaCyc_GHYS_3367_MONOMER, BBR47_31150, BBR47_43520, BBR47_45610, BBR47_56550, BBR47_55080, BBR47_50020, BBR47_32460, BBR47_57540, MetaCyc_GHYS_5927_MONOMER, BBR47_25030, MetaCyc_GHYS_2628_MONOMER, BBR47_25040, BBR47_30880, MetaCyc_GHYS_2629_MONOMER, MetaCyc_GHYS_3216_MONOMER, MetaCyc_GHYS_3368_MONOMER, MetaCyc_GHYS_3366_MONOMER